AGORA2 Mycobacterium abscessus 3A 0810 R: Nucleotide salvage pathway
Organism: Mycobacterium abscessus 3A 0810 R
4 reactions and 4 genes.
Reactions are grouped by the subsystem they have in other AGORA2 strains.

1. Adenine Phosphoribosyltransferase, EC 2.4.2.7, 2.4.2.8
   Adenine + 5-Phospho-alpha-D-ribose 1-diphosphate => AMP + Diphosphate  (cytoplasm)
   Genes: HJ95_RS11335

2. Guanine Phosphoribosyltransferase, EC 2.4.2.22, 2.4.2.7, 2.4.2.8
   Guanine + 5-Phospho-alpha-D-ribose 1-diphosphate => GMP + Diphosphate  (cytoplasm)
   Genes: HJ95_RS23090

3. Hypoxanthine Phosphoribosyltransferase (Hypoxanthine), EC 2.4.2.8
   Hypoxanthine + 5-Phospho-alpha-D-ribose 1-diphosphate => IMP + Diphosphate  (cytoplasm)
   Genes: HJ95_RS23090

4. uracil phosphoribosyltransferase, EC 2.4.2.9
   5-Phospho-alpha-D-ribose 1-diphosphate + uracil => Diphosphate + UMP  (cytoplasm)
   Genes: (HJ95_RS11560 or HJ95_RS07180) and HJ95_RS11560

Genes: HJ95_RS11335, HJ95_RS23090, HJ95_RS11560, HJ95_RS07180